The Consensus Genome-Scale Metabolic Model of Yeast (hongzhonglu/digital_cell_course): Sulfur metabolism
Organism: Saccharomyces cerevisiae S288C
14 reactions and 12 genes.

1. thiosulfate:cyanide sulfurtranserase, EC 2.8.1.1, 2.8.1.-
   hydrogen cyanide + thiosulfate ⇌ 2 H+ + sulphite + thiocyanate  (mitochondrion)
   Genes: TUM1 or RDL1 or RDL2
   Note: added after new annotation (PR #142) | MetaNetX ID curated (PR #220) | model.S(606,3687) curated (PR #222)

2. hypotaurine:NAD+ oxidoreductase, EC 1.8.1.3
   H2O + NAD + hypotaurine → H+ + NADH + taurine  (cytoplasm)
   Note: added after the Biolog update (PR #149); rhea:17385;cysteamine S-phosphate_P Source

3. taurine dioxygenase, EC 1.14.11.-
   2-oxoglutarate + oxygen + taurine → aminoacetaldehyde + CO2 + H+ + succinate + sulphite  (cytoplasm)
   Genes: JLP1
   Evidence: PMID 10482536

4. alkanesulfonate dioxygenase
   2-oxoglutarate + oxygen + alkanesulfonate ⇌ aminoacetaldehyde + CO2 + succinate + sulphite  (cytoplasm)
   Genes: JLP1
   Note: Sulfur volatiles curation (PR #296)

5. sulfite reductase (NADPH2), EC 1.8.1.2
   4 H+ + 3 NADPH + sulphite → 3 H2O + hydrogen sulfide + 3 NADP(+)  (cytoplasm)
   Genes: MET10 and MET5
   Note: model.S(601,786) curated (PR #222)

6. Hydrogen sulfide oxidation
   hydrogen sulfide + 2 oxygen → H+ + sulphate  (cytoplasm)
   Note: added after the Biolog update (PR #149); general sulfur metabolism_S Source

7. sulfate adenylyltransferase (ADP), EC 2.7.7.5, 2.7.7.53
   ADP + H+ + sulphate → 5'-adenylyl sulfate + phosphate  (cytoplasm)
   Genes: APA1
   Evidence: PMID 2556364

8. adenylyl-sulfate kinase, EC 2.7.1.25
   5'-adenylyl sulfate + ATP → 3'-phospho-5'-adenylyl sulfate + ADP + H+  (cytoplasm)
   Genes: MET14
   Evidence: PMID 1654509

9. phosphoadenylyl-sulfate reductase (thioredoxin), EC 1.8.4.8
   3'-phospho-5'-adenylyl sulfate + TRX1 → adenosine 3',5'-bismonophosphate + H+ + sulphite + TRX1 disulphide  (cytoplasm)
   Genes: (TRX2 and MET16) or (TRX1 and MET16)
   Evidence: PMID 2203779
   Note: model.S(601,680) curated (PR #222)

10. 3',5'-bisphosphate nucleotidase, EC 3.1.3.7
   adenosine 3',5'-bismonophosphate + H2O → AMP + phosphate  (cytoplasm)
   Genes: MET22
   Evidence: PMID 7809627

11. 3-mercaptopyruvate sulfurtransferase, EC 2.8.1.2
   TRX1 + 3-mercaptopyruvate ⇌ hydrogen sulfide + pyruvate + TRX1 disulphide  (cytoplasm)
   Genes: TUM1
   Note: Sulfur volatiles curation (PR #296)

12. trithionate thiosulfohydrolase, EC 3.12.1.1
   H2O + trithionate ⇌ sulphate + thiosulfate  (cytoplasm)
   Note: Sulfur volatiles curation (PR #296)

13. FMNH2-dependent alkanesulfonate monooxygenase, EC 1.14.14.5
   FMNH2 + oxygen + 2-hydroxyethane-1-sulfonate → FMN + glycolaldehyde + 2 H+ + H2O + sulphite  (cytoplasm)
   Note: added after the Biolog update (PR #149); rhea:29715;2-hydroxyethane-1-sulfonate_S Source | model.S(601,3793) curated (PR #222)

14. L-cysteine:2-oxoglutarate aminotransferase, EC 2.6.1.1
   2-oxoglutarate + L-cysteine ⇌ L-glutamate + 3-mercaptopyruvate  (cytoplasm)
   Note: Sulfur volatiles curation (PR #296)

Genes: MET22, MET14, TRX2, MET16, TRX1, APA1, MET10, MET5, JLP1, TUM1, RDL1, RDL2